target_model_Cluster30_nrps (kaist-sbml/gem): Sphingolipid metabolism
Organism: an organism or community that the file does not name
6 reactions and 10 genes.

1. 3-sn-phosphatidate phosphohydrolase (R06521)
   sphingosine 1-phosphate + H2O <=> Phosphate + sphingosine(1+)  (cytoplasm)
   Genes: SAP1_RS09945 or SAP1_RS38560

2. Acylneuraminyl hydrolase (R04018)
   GM4 + H2O <=> N-acetylneuraminate + H+ + Galactosylceramide  (cytoplasm)
   Genes: SAP1_RS29010 or SAP1_RS09750 or SAP1_RS30660

3. Digalactosylceramide galactohydrolase (R04019)
   D-Galactose + Galactosylceramide <=> digalactosylceramide + H2O  (cytoplasm)
   Genes: SAP1_RS07870 or SAP1_RS08725 or SAP1_RS05935 or SAP1_RS37435

4. 3-sn-phosphatidate phosphohydrolase (R06520)
   (2S,3R)-2-azaniumyl-3-hydroxyoctadecyl phosphate + H2O <=> Phosphate + sphinganine  (cytoplasm)
   Genes: SAP1_RS09945 or SAP1_RS38560

5. 3-sn-phosphatidate phosphohydrolase (R06522)
   N-acylsphingosine 1-phosphate + H2O <=> N-Acylsphingosine + Phosphate  (cytoplasm)
   Genes: SAP1_RS09945 or SAP1_RS38560

6. beta-D-Galactosyl-1,4-beta-D-glucosylceramide galactohydrolase (R03355)
   beta-D-Galactosyl-(1->4)-beta-D-glucosyl-(1<->1)-ceramide + H2O <=> beta-D-Glucosyl-(1<->1)-ceramide + D-Galactose  (cytoplasm)
   Genes: SAP1_RS05390